NP_bin_55_pep (JianfengLiu1/Biohydrogen_GEMs_iMeta): Cell Envelope Biosynthesis
Organism: an organism or community that the file does not name
14 reactions and 11 genes.
The model file names no subsystems; reactions are grouped by the subsystem or pathway that their identifiers have in BiGG, VMH, KEGG or MetaCyc, so a group may be only a fragment of its pathway.

reaction | equation | compartment | EC | gene rule | PMID
D-alanine-D-alanine ligase (reversible) | 2 D-Alanine + ATP <=> ADP + D-Alanyl-D-alanine + H+ + Phosphate | cytosol | 6.3.2.4 | NP_bin_55_GM000289 | -
UDP-N-acetylmuramoyl-L-alanyl-D-glutamyl-meso-2,6-diaminopimeloyl-D-alanyl-D-alanine synthetase | D-Alanyl-D-alanine + ATP + UDP-N-acetylmuramoyl-L-alanyl-D-gamma-glutamyl-meso-2,6-diaminopimelate => ADP + H+ + Phosphate + UDP-N-acetylmuramoyl-L-alanyl-D-glutamyl-meso-2,6-diaminopimeloyl-D-alanyl-D-alanine | cytosol | 6.3.2.10 | NP_bin_55_GM000630 | -
Phospho-N-acetylmuramoyl-pentapeptide-transferase (meso-2,6-diaminopimelate) | Undecaprenyl phosphate + UDP-N-acetylmuramoyl-L-alanyl-D-glutamyl-meso-2,6-diaminopimeloyl-D-alanyl-D-alanine => Undecaprenyl-diphospho-N-acetylmuramoyl-L-alanyl-D-glutamyl-meso-2,6-diaminopimeloyl-D-alanyl-D-alanine + UMP | cytosol | 2.7.8.13 | NP_bin_55_GM000996 | -
UDP-N-acetylglucosamine-N-acetylmuramyl-(pentapeptide)pyrophosphoryl-undecaprenol N-acetylglucosamine transferase | UDP-N-acetyl-D-glucosamine + Undecaprenyl-diphospho-N-acetylmuramoyl-L-alanyl-D-glutamyl-meso-2,6-diaminopimeloyl-D-alanyl-D-alanine => H+ + Undecaprenyl-diphospho-N-acetylmuramoyl-(N-acetylglucosamine)-L-ala-D-glu-meso-2,6-diaminopimeloyl-D-ala-D-ala + UDP | cytosol | 2.4.1.227 | NP_bin_55_GM000993 | -
Glutamine-fructose-6-phosphate transaminase | D-Fructose 6-phosphate + L-Glutamine => D-Glucosamine 6-phosphate + L-Glutamate | cytosol | 2.6.1.16 | NP_bin_55_GM000264 | -
Glutamate racemase | D-Glutamate <=> L-Glutamate | cytosol | 5.1.1.3 | NP_bin_55_GM000644 or NP_bin_55_GM001090 | -
UDP-N-acetylenolpyruvoylglucosamine reductase | H+ + NADPH + UDP-N-acetyl-3-O-(1-carboxyvinyl)-D-glucosamine => NADP+ + UDP-N-acetylmuramate | cytosol | 1.3.1.98 | NP_bin_55_GM000263 | -
UDP-N-acetylmuramoyl-L-alanine synthetase | L-Alanine + ATP + UDP-N-acetylmuramate => ADP + H+ + Phosphate + UDP-N-acetylmuramoyl-L-alanine | cytosol | 6.3.2.8 | NP_bin_55_GM000992 | -
UDP-N-acetylmuramoyl-L-alanyl-D-glutamate synthetase | ATP + D-Glutamate + UDP-N-acetylmuramoyl-L-alanine => ADP + H+ + Phosphate + UDP-N-acetylmuramoyl-L-alanyl-D-glutamate | cytosol | 6.3.2.9 | NP_bin_55_GM000995 | -
UDP-N-acetylmuramoyl-L-alanyl-D-glutamyl-meso-2,6-diaminopimelate synthetase | Meso-2,6-Diaminoheptanedioate + ATP + UDP-N-acetylmuramoyl-L-alanyl-D-glutamate => ADP + H+ + Phosphate + UDP-N-acetylmuramoyl-L-alanyl-D-gamma-glutamyl-meso-2,6-diaminopimelate | cytosol | 6.3.2.13 | - | -
Undecaprenyl-diphosphatase | H2O + Undecaprenyl diphosphate => H+ + Phosphate + Undecaprenyl phosphate | cytosol | - | - | -
GDP-mannose phyrophosphatase | GDP-D-mannose + H2O => GMP + 2 H+ + D-Mannose 1-phosphate | cytosol | 3.6.1.-, 3.6.1.21 | - | -
Mannose-1-phosphate guanylyltransferase (GDP) | GDP + H+ + D-Mannose 1-phosphate => GDP-D-mannose + Phosphate | cytosol | 2.7.7.22 | NP_bin_55_GM000521 | -
Boundary reactions, extracellular space, leaves the system: Undecaprenyl phosphate.